One subsystem of cerevisiaeMod1 (notblank/Sacaromises-B-and-C), a genome-scale metabolic model of Saccharomyces cerevisiae S288C: 4 reactions and 2 genes.
The model file names no subsystems; reactions are grouped by the subsystem or pathway that their identifiers have in BiGG, VMH, KEGG or MetaCyc, so a group may be only a fragment of its pathway.

- 5-Amino-4-oxopentanoate [cytosol] <-> 5-Amino-4-oxopentanoate [mitochondria]. 5 Aminolevulinate mitochondrial transport, no gene assigned.
- Protoporphyrinogen IX [cytosol] <-> Protoporphyrinogen IX [mitochondria]. Protoporphyrinogen IX mitochondrial transport, no gene assigned.
- 3 O2 + 2 Protoporphyrinogen IX -> 6 H2O + 2 Protoporphyrin in the mitochondria. Protoporphyrinogen oxidase  mitochondrial (EC 1.3.3.4), encoded by HEM14 [YER014W].
- Fe2+ + Protoporphyrin -> 2 H+ + Protoheme C34H30FeN4O4 in the mitochondria. Ferrochelatase  mitochondrial (EC 4.99.1.1), encoded by HEM15 [YOR176W].

Subsystem: Heme Biosynthesis